Cardiolipin Biosynthesis CL(16:0/16:1(9Z)/16:1(9Z)/20:1(11Z)) (SMP0098322, PW099345)

Organism: Drosophila melanogaster
Category: Metabolite Pathway / Metabolic

Description:
Cardiolipin (CL) is an important component of the inner mitochondrial membrane where it constitutes about 20% of the total lipid composition. It is essential for the optimal function of numerous enzymes that are involved in mitochondrial energy metabolism (Wikipedia). Cardiolipin biosynthesis occurs mainly in the mitochondria, but there also exists an alternative synthesis route for CDP-diacylglycerol that takes place in the endoplasmic reticulum. This second route may supplement this pathway. All membrane-localized enzymes are coloured dark green in the image. First, dihydroxyacetone phosphate (or glycerone phosphate) from glycolysis is used by the cytosolic enzyme glycerol-3-phosphate dehydrogenase [NAD(+)] to synthesize sn-glycerol 3-phosphate. Second, the mitochondrial outer membrane enzyme glycerol-3-phosphate acyltransferase esterifies an acyl-group to the sn-1 position of sn-glycerol 3-phosphate to form 1-acyl-sn-glycerol 3-phosphate (lysophosphatidic acid or LPA). Third, the enzyme 1-acyl-sn-glycerol-3-phosphate acyltransferase converts LPA into phosphatidic acid (PA or 1,2-diacyl-sn-glycerol 3-phosphate) by esterifying an acyl-group to the sn-2 position of the glycerol backbone. PA is then transferred to the inner mitochondrial membrane to continue cardiolipin synthesis. Fourth, magnesium-dependent phosphatidate cytidylyltransferase catalyzes the conversion of PA into CDP-diacylglycerol. Fifth, CDP-diacylglycerol--glycerol-3-phosphate 3-phosphatidyltransferase synthesizes phosphatidylglycerophosphate (PGP). Sixth, phosphatidylglycerophosphatase and protein-tyrosine phosphatase dephosphorylates PGP to form phosphatidylglycerol (PG). Last, cardiolipin synthase catalyzes the synthesis of cardiolipin by transferring a phosphatidyl group from a second CDP-diacylglycerol to PG. It requires a divalent metal cation cofactor.

Reactions:
1. NADH + Dihydroxyacetone phosphate + Hydrogen Ion => NAD + Glycerol 3-phosphate; catalyst: Glycerol-3-phosphate dehydrogenase [NAD(+)], cytoplasmic (Gpdh)
2. Palmityl-CoA + Glycerol 3-phosphate => Coenzyme A + LPA(16:0/0:0); catalyst: BcDNA.GH07066 (mino)
3. LPA(16:0/0:0) + Palmitoleyl-CoA => Coenzyme A + PA(16:0/16:1(9Z)); catalyst: 1-acyl-sn-glycerol-3-phosphate acyltransferase (Agpat1)
4. Transport: PA(16:0/16:1(9Z)) [Mitochondrial Outer Membrane] => PA(16:0/16:1(9Z)) [Mitochondrial Inner Membrane]
5. Cytidine triphosphate + PA(16:0/16:1(9Z)) => CDP-DG(16:0/16:1(9Z)) + Pyrophosphate; catalyst: Phosphatidate cytidylyltransferase (CdsA-RA); EC 2.7.7.41
6. CDP-DG(16:0/16:1(9Z)) + Glycerol 3-phosphate => PGP(16:0/16:1(9Z)) + Cytidine monophosphate; catalyst: CDP-diacylglycerol--glycerol-3-phosphate 3-phosphatidyltransferase (PL D); EC 2.7.8.5
7. PGP(16:0/16:1(9Z)) + Water => PG(16:0/16:1(9Z)) + Phosphate; catalyst: Phosphatidylglycerophosphatase and protein-tyrosine phosphatase 1 (PTPMT1)
8. PG(16:0/16:1(9Z)) + CDP-DG(16:1(9Z)/20:1(11Z)) => Cytidine monophosphate + CL(16:0/16:1(9Z)/16:1(9Z)/20:1(11Z)); catalyst: Probable cardiolipin synthase (CMP-forming) (CLS)

Linked pathways:
Glycolysis via Dihydroxyacetone phosphate

Proteins:
Phosphatidate cytidylyltransferase (CdsA-RA, B6IDT4); BcDNA.GH07066 (mino, Q9Y137); 1-acyl-sn-glycerol-3-phosphate acyltransferase (Agpat1, Q9VYJ4); Glycerol-3-phosphate dehydrogenase [NAD(+)], cytoplasmic (Gpdh, Q9VML0); CDP-diacylglycerol--glycerol-3-phosphate 3-phosphatidyltransferase (PL D, Q9VE36); Phosphatidylglycerophosphatase and protein-tyrosine phosphatase 1 (PTPMT1, Q9VCI6); Probable cardiolipin synthase (CMP-forming) (CLS, Q9VBN4)

Metabolites:
CDP-DG(16:0/16:1(9Z)); CDP-DG(16:1(9Z)/20:1(11Z)); CL(16:0/16:1(9Z)/16:1(9Z)/20:1(11Z)); Coenzyme A; Cytidine monophosphate; Cytidine triphosphate; Dihydroxyacetone phosphate; Glycerol 3-phosphate; Hydrogen Ion; LPA(16:0/0:0); NAD; NADH; PA(16:0/16:1(9Z)); PG(16:0/16:1(9Z)); PGP(16:0/16:1(9Z)); Palmitoleyl-CoA; Palmityl-CoA; Phosphate; Pyrophosphate; Water

References:
PMID 21676256, PMID 22409430, PMID 21985965, PMID 10731132, PMID 12537568, PMID 12537572